One subsystem of AGORA2 Bifidobacterium breve CECT 7263, a genome-scale metabolic model of Bifidobacterium breve CECT 7263, version 2.01: 4 reactions and 3 genes.

- H2O + O-Acylcarnitine <=> R total + L-Carnitine + H+ in the cytosol. O-Acylcarnitine acylhydrolase, encoded by WP_003831340.1.
- acyl carrier protein + Acetyl-CoA <=> Acetyl-ACP + CoA in the cytosol. Acetyl Coenzyme A Acp Transacylase (EC 2.3.1.38), no gene assigned. MetaNetX MNXR35617.
- acyl carrier protein + Malonyl-CoA <=> CoA + Malonyl-[acyl-carrier protein] in the cytosol. Malonyl Coenzyme A-Acp Transacylase (EC 2.3.1.85), no gene assigned. MetaNetX MNXR35619.
- O2 + Palmitoyl-CoA (n-C16:0CoA) + All-trans-Retinol => Retinyl Palmitate + CoA + H2O in the cytosol. Palmitoyl-CoA:retinol O-acyltransferase, encoded by WP_015438676.1 or CECT7263_RS05265.

Subsystem: Fatty acid oxidation